De Novo Triacylglycerol Biosynthesis TG(22:0/a-13:0/i-15:0) (SMP0102609, PW103649)

Organism: Mus musculus
Category: Metabolic

Reactions:
1. NADH + Dihydroxyacetone phosphate + Hydrogen Ion => NAD + Glycerol 3-phosphate; enzyme: Glycerol-3-phosphate dehydrogenase [NAD(+)], cytoplasmic (Gpd1)
2. Docosanoyl-CoA + Glycerol 3-phosphate => Coenzyme A + LPA(22:0/0:0); enzyme: Glycerol-3-phosphate acyltransferase 1, mitochondrial (Gpam)
3. Transport: LPA(22:0/0:0) [Mitochondrial Outer Membrane] => LPA(22:0/0:0) [Endoplasmic Reticulum Membrane]
4. Anteisotridecanoyl-CoA + LPA(22:0/0:0) => Coenzyme A + PA(22:0/a-13:0); enzyme: 1-acyl-sn-glycerol-3-phosphate acyltransferase beta (Agpat2)
5. PA(22:0/a-13:0) + Water => Phosphate + DG(22:0/a-13:0/0:0); enzyme: Phosphatidate phosphatase LPIN1 (Lpin1)
6. Isopentadecanoyl-CoA + DG(22:0/a-13:0/0:0) => Coenzyme A + TG(22:0/a-13:0/i-15:0); enzyme: Diacylglycerol O-acyltransferase 1 (Dgat1)

Linked pathways:
Glycolysis via Dihydroxyacetone phosphate

Proteins:
Diacylglycerol O-acyltransferase 1 (Dgat1, Q9Z2A7); Glycerol-3-phosphate acyltransferase 1, mitochondrial (Gpam, Q61586); Phosphatidate phosphatase LPIN1 (Lpin1, Q91ZP3); 1-acyl-sn-glycerol-3-phosphate acyltransferase beta (Agpat2, Q8K3K7); Glycerol-3-phosphate dehydrogenase [NAD(+)], cytoplasmic (Gpd1, P13707)

Metabolites:
Anteisotridecanoyl-CoA; Coenzyme A; DG(22:0/a-13:0/0:0); Dihydroxyacetone phosphate; Docosanoyl-CoA; Glycerol 3-phosphate; Hydrogen Ion; Isopentadecanoyl-CoA; LPA(22:0/0:0); NAD; NADH; PA(22:0/a-13:0); Phosphate; TG(22:0/a-13:0/i-15:0); Water

Description:
A triglyceride (TG, triacylglycerol, TAG, or triacylglyceride) is an ester derived from glycerol and three fatty acids. Triglycerides are the main constituents of body fat in humans and other animals, as well as vegetable fat. They are also present in the blood to enable the bidirectional transference of adipose fat and blood glucose from the liver, and are a major component of human skin oils (Wikipedia). De novo biosynthesis of triglycerides is also known as the phosphatidic acid pathway, and it is mainly associated with the liver and adipose tissue. All membrane-localized enzymes are coloured dark green in the image. First, dihydroxyacetone phosphate (or glycerone phosphate) from glycolysis is used by the cytosolic enzyme glycerol-3-phosphate dehydrogenase [NAD(+)] to synthesize sn-glycerol 3-phosphate. Second, the mitochondrial outer membrane enzyme glycerol-3-phosphate acyltransferase esterifies an acyl-group to the sn-1 position of sn-glycerol 3-phosphate to form 1-acyl-sn-glycerol 3-phosphate (lysophosphatidic acid or LPA). The next three steps are localized to the endoplasmic reticulum membrane. The enzyme 1-acyl-sn-glycerol-3-phosphate acyltransferase converts LPA into phosphatidic acid (1,2-diacyl-sn-glycerol 3-phosphate) by esterifying an acyl-group to the sn-2 position of the glycerol backbone. Next, magnesium-dependent phosphatidate phosphatase catalyzes the conversion of phosphatidic acid into diacylglycerol. Last, the enzyme diacylglycerol O-acyltransferase synthesizes triacylglycerol from diacylglycerol and a fatty acyl-CoA.